# Cardiolipin Biosynthesis CL(8:0/22:0/22:0/22:0) (SMP0339657)

Organism: Mus musculus
Category: Metabolite Pathway / Metabolic

## Description
Cardiolipin (CL) is an important component of the inner mitochondrial membrane where it constitutes about 20% of the total lipid composition. It is essential for the optimal function of numerous enzymes that are involved in mitochondrial energy metabolism (Wikipedia). Cardiolipin biosynthesis occurs mainly in the mitochondria, but there also exists an alternative synthesis route for CDP-diacylglycerol that takes place in the endoplasmic reticulum. This second route may supplement this pathway. All membrane-localized enzymes are coloured dark green in the image. First, dihydroxyacetone phosphate (or glycerone phosphate) from glycolysis is used by the cytosolic enzyme glycerol-3-phosphate dehydrogenase [NAD(+)] to synthesize sn-glycerol 3-phosphate. Second, the mitochondrial outer membrane enzyme glycerol-3-phosphate acyltransferase esterifies an acyl-group to the sn-1 position of sn-glycerol 3-phosphate to form 1-acyl-sn-glycerol 3-phosphate (lysophosphatidic acid or LPA). Third, the enzyme 1-acyl-sn-glycerol-3-phosphate acyltransferase converts LPA into phosphatidic acid (PA or 1,2-diacyl-sn-glycerol 3-phosphate) by esterifying an acyl-group to the sn-2 position of the glycerol backbone. PA is then transferred to the inner mitochondrial membrane to continue cardiolipin synthesis. Fourth, magnesium-dependent phosphatidate cytidylyltransferase catalyzes the conversion of PA into CDP-diacylglycerol. Fifth, CDP-diacylglycerol--glycerol-3-phosphate 3-phosphatidyltransferase synthesizes phosphatidylglycerophosphate (PGP). Sixth, phosphatidylglycerophosphatase and protein-tyrosine phosphatase dephosphorylates PGP to form phosphatidylglycerol (PG). Last, cardiolipin synthase catalyzes the synthesis of cardiolipin by transferring a phosphatidyl group from a second CDP-diacylglycerol to PG. It requires a divalent metal cation cofactor.

## References
PMID 3027100, PMID 3755721, PMID 3015943, PMID 1721057, PMID 16682971, PMID 16141072